Arginine and proline metabolism in Enterobacter timonensis DSM 101775
Subsystem of AGORA2 Enterobacter timonensis DSM 101775, a genome-scale metabolic model of Enterobacter timonensis DSM 101775, version 2.01. It holds 33 reactions and 28 genes.

- trans-4-hydroxy-L-proline <=> cis-4-Hydroxy-D-proline in the cytosol. trans-4-Hydroxy-L-proline 2-epimerase (EC 5.1.1.8), encoded by BN3796_RS08105.
- cis-4-Hydroxy-D-proline + O2 => 1-Pyrroline-4-hydroxy-2-carboxylate + Hydrogen peroxide + H+ in the cytosol. cis-4-Hydroxy-D-proline:oxygen oxidoreductase (deaminating) (EC 1.4.3.3), encoded by BN3796_RS08100.
- 1-Pyrroline-4-hydroxy-2-carboxylate + H2O + H+ <=> 2,5-Dioxopentanoate + Ammonium in the cytosol. 1-Pyrroline-4-hydroxy-2-carboxylate aminohydrolase (decyclizing) (EC 3.5.4.22), encoded by BN3796_RS08115.
- 5-Deoxyadenosine + H2O => 5-deoxyribose + Adenine in the cytosol. 5-deoxyadenosine nuclosidase, no gene assigned.
- N-acetyl-L-glutamate(2-) + ATP => N-acetyl-L-gamma-glutamyl phosphate(3-) + ADP in the cytosol. acetylglutamate kinase (EC 2.7.2.8), encoded by BN3796_RS00060.
- trans-Aconitate + S-Adenosyl-L-methionine => E-3-carboxy-2-pentenedioate 6-methyl ester + S-Adenosyl-L-homocysteine in the cytosol. Trans-aconitate methyltransferase (EC 2.1.1.144), encoded by BN3796_RS14965.
- N(2)-acetyl-L-ornithine + 2-Oxoglutarate <=> 2-acetamido-5-oxopentanoate + L-glutamate in the cytosol. acetylornithine transaminase (EC 2.6.1.11), encoded by BN3796_RS03005.
- ATP + L-glutamate => ADP + L-Glutamate 5-phosphate in the cytosol. glutamate 5-kinase (EC 2.7.2.11), encoded by BN3796_RS09550.
- L-Glutamate 5-phosphate + H+ + NADPH <=> L-Glutamate 5-semialdehyde + NADP+ + phosphate in the cytosol. Glutamate-5-semialdehyde dehydrogenase, reversible (EC 1.2.1.41), encoded by BN3796_RS09555.
- S-Adenosyl-L-methionine + H+ => S-Adenosylmethioninamine + CO2 in the cytosol. Adenosylmethionine Decarboxylase (EC 4.1.1.50), encoded by BN3796_RS08955.
- Allophanate + H2O + 3 H+ => 2 CO2 + 2 Ammonium in the cytosol. allophanate hydrolase (EC 3.5.1.54), encoded by BN3796_RS11020 and BN3796_RS11015.
- 4-Guanidinobutanamide + H2O => 4-Guanidinobutanoate + Ammonium in the cytosol. amidase (EC 3.5.1.4), encoded by BN3796_RS09460.
- H2O + 2-Phenylacetamide => Ammonium + phenylacetate in the cytosol. amidase (EC 3.5.1.4), encoded by BN3796_RS09460.
- Acetamide + H2O => Acetate + Ammonium in the cytosol. amidase (EC 3.5.1.4), encoded by BN3796_RS09460.
- Acrylamide + H2O => acrylate + Ammonium in the cytosol. amidase (EC 3.5.1.4), encoded by BN3796_RS09460.
- L-arginine + H2O => L-citrulline + Ammonium in the cytosol. Arginine deiminase (EC 3.5.3.6), encoded by BN3796_RS07680.
- L-arginine + H+ => agmatinium(2+) + CO2 in the cytosol. arginine decarboxylase (EC 4.1.1.19), encoded by BN3796_RS04865.
- agmatinium(2+) + H2O => Putrescine + Urea in the cytosol. agmatinase (EC 3.5.3.11), encoded by BN3796_RS04875.
- 2-Oxoglutarate + Putrescine => 4-Aminobutanal + L-glutamate in the cytosol. Putrescine Transaminase (EC 2.6.1.29), encoded by BN3796_RS04330.
- L-arginine + Succinyl-CoA => CoA + H+ + N2-Succinyl-L-arginine in the cytosol. Arginine succinyltransferase (EC 2.3.1.109), encoded by BN3796_RS13345.
- 2 H2O + 2 H+ + N2-Succinyl-L-arginine => CO2 + 2 Ammonium + N2-Succinyl-L-ornithine in the cytosol. Succinylarginine dihydrolase (EC 2.6.1.69), encoded by BN3796_RS13355.
- 2-Oxoglutarate + N2-Succinyl-L-ornithine => L-glutamate + N2-Succinyl-L-glutamate 5-semialdehyde in the cytosol. Succinylornithine transaminase (EC 2.6.1.81), encoded by BN3796_RS13340.
- H2O + NAD+ + N2-Succinyl-L-glutamate 5-semialdehyde => 2 H+ + NADH + N2-Succinyl-L-glutamate in the cytosol. Succinylglutamic semialdehyde dehydrogenase (EC 1.2.1.71), encoded by BN3796_RS13350.
- H2O + N2-Succinyl-L-glutamate => L-glutamate + Succinate in the cytosol. Succinylglutamate desuccinylase (EC 3.5.1.96), encoded by BN3796_RS13360.
- ATP + CO2 + Ammonium <=> ADP + Carbamoyl phosphate + 2 H+ in the cytosol. Carbamate kinase (EC 2.7.2.2), encoded by BN3796_RS07675.
- creatinine + H2O + H+ <=> N-Methylhydantoin + Ammonium in the cytosol. Creatinine iminohydrolase, encoded by BN3796_RS03695.
- 4-hydroxy-2-oxoglutarate(2-) <=> glyoxylate + Pyruvate in the cytosol. 2-dehydro-3-deoxy-phosphogluconate aldolase (EC 4.1.2.14), encoded by BN3796_RS16600 and BN3796_RS16600.
- 5-Methylthioadenosine + H2O => 5-Methylthio-D-ribose + Adenine in the cytosol. methylthioadenosine nucleosidase (EC 3.2.2.16), encoded by BN3796_RS09145 and BN3796_RS09145.
- NADP+ + L-proline <=> 1-Pyrroline-5-carboxylate + 2 H+ + NADPH in the cytosol. L-ProlineNADP+ 5-oxidoreductase (EC 1.5.1.2), encoded by BN3796_RS09805.
- NAD+ + L-proline => 1-Pyrroline-5-carboxylate + 2 H+ + NADH in the cytosol. L-ProlineNAD+ 5-Oxidoreductase (EC 1.5.1.2, 1.5.99.8), encoded by BN3796_RS09805.
- FAD + L-proline => 1-Pyrroline-5-carboxylate + FADH2 + H+ in the cytosol. Proline Dehydrogenase (EC 1.5.-.-, 1.5.99.8), encoded by BN3796_RS12530.
- Glutathionylspermidine + H2O => Reduced glutathione + Spermidine in the cytosol. Glutathionylspermidine amidase (EC 3.5.1.78), encoded by BN3796_RS04725.
- ATP + Reduced glutathione + Spermidine => ADP + Glutathionylspermidine + H+ + phosphate in the cytosol. Glutathionylspermidine synthetase (EC 6.3.1.8), encoded by BN3796_RS04725.

Genes: BN3796_RS08115, BN3796_RS08105, BN3796_RS08100, BN3796_RS00060, BN3796_RS14965, BN3796_RS03005, BN3796_RS08955, BN3796_RS04875, BN3796_RS11020, BN3796_RS11015, BN3796_RS09460, BN3796_RS07680, BN3796_RS04865, BN3796_RS13345, BN3796_RS07675, BN3796_RS03695, BN3796_RS16600, BN3796_RS09555, BN3796_RS09550, BN3796_RS04725, BN3796_RS09145, BN3796_RS09805, BN3796_RS12530, BN3796_RS04330, BN3796_RS13355, BN3796_RS13360, BN3796_RS13350, BN3796_RS13340